One subsystem of AGORA2 Acinetobacter baumannii ANC 4097, a genome-scale metabolic model of Acinetobacter baumannii ANC 4097, version 2.01: 19 reactions and 19 genes.

reaction | equation | compartment | EC | gene rule | PMID
L-aspartate oxidase | L-aspartate + H2O + O2 => Hydrogen peroxide + Ammonium + Oxaloacetate | cytosol | 1.4.3.16 | F912_RS19975 | -
L-aspartate oxidase | L-aspartate + Fumarate => H+ + Iminoaspartate + Succinate | cytosol | 1.4.3.16 | - | -
quinolinate synthase | Dihydroxyacetone phosphate + Iminoaspartate => 2 H2O + phosphate + quinolinate(2-) | cytosol | 4.1.99.- | 1217638.3.676.peg | -
Nicotinate-Nucleotide Diphosphorylase (Carboxylating) | 2 H+ + 5-Phospho-alpha-D-ribose 1-diphosphate + quinolinate(2-) => CO2 + Nicotinate D-ribonucleotide + Diphosphate | cytosol | 2.4.2.19 | 1217638.3.81.peg | -
Nicotinate-Nucleotide Adenylyltransferase | ATP + H+ + Nicotinate D-ribonucleotide => Deamino-NAD+ + Diphosphate | cytosol | 2.7.7.1, 2.7.7.18 | 1217638.3.2915_6.peg | -
NAD synthase (nh3) | ATP + Deamino-NAD+ + Ammonium => AMP + H+ + NAD+ + Diphosphate | cytosol | 6.3.1.5, 6.3.5.1 | 1217638.3.815.peg | -
NAD Synthase (Glutamine-Hydrolysing) | ATP + Deamino-NAD+ + L-glutamine + H2O => AMP + L-glutamate + H+ + NAD+ + Diphosphate | cytosol | 6.3.5.1 | F912_RS09865 | -
Nicotinate-nucleotide dimethylbenzimidazole phosphoribosyltransferase | 5,6-Dimethylbenzimidazole + Nicotinate D-ribonucleotide => N1-(5-Phospho-alpha-D-ribosyl)-5,6-dimethylbenzimidazole + H+ + Nicotinate | cytosol | 2.4.2.21 | F912_RS14680 | -
NAPRTase | H+ + Nicotinate + 5-Phospho-alpha-D-ribose 1-diphosphate => Nicotinate D-ribonucleotide + Diphosphate | cytosol | 2.4.2.11 | F912_RS24305 | -
Nicotinate D-Ribonucleotide Phosphohydrolase | H2O + Nicotinate D-ribonucleotide => Nicotinate D-ribonucleoside + phosphate | cytosol | 3.1.3.-, 3.1.3.5 | F912_RS15175 | -
nucleotide phosphatase | H+ + Nicotinate + alpha-D-Ribose 1-phosphate <=> Nicotinate D-ribonucleoside + phosphate | cytosol | 2.4.2.1 | F912_RS24705 | -
L-aspartate oxidase | L-aspartate + O2 => Hydrogen peroxide + H+ + Iminoaspartate | cytosol | 1.4.3.16 | 1217638.3.2895.peg | -
NAD Kinase | ATP + NAD+ => ADP + H+ + NADP+ | cytosol | 2.7.1.23 | F912_RS18405 | -
NAD kinase (dTTP) | dTTP + NAD+ => dTDP + H+ + NADP+ | cytosol | 2.7.1.23 | F912_RS18405 | -
Purine-Nucleoside Phosphorylase | phosphate + N-Ribosylnicotinamide <=> H+ + Nicotinamide + alpha-D-Ribose 1-phosphate | cytosol | 2.4.2.-, 2.4.2.1 | F912_RS24705 | -
Nicotinamide Ribotide (NMN) Synthetase | H+ + Nicotinamide + 5-Phospho-alpha-D-ribose 1-diphosphate => NMN + Diphosphate | cytosol | 2.4.2.12 | F912_RS15605 | -
nicotinamide-nucleotide adenylyltransferase | ATP + H+ + NMN => NAD+ + Diphosphate | cytosol | 2.7.7.1, 2.7.7.18 | F912_RS20070 | -
nicotinamidase | H2O + Nicotinamide => Nicotinate + Ammonium | cytosol | 3.5.1.19 | F912_RS24720 | -
NAD(P) transhydrogenase (B-specific) | NAD+ + NADPH <=> NADH + NADP+ | cytosol | 1.6.1.1 | F912_RS19005 or (F912_RS08675 or F912_RS08680) or F912_RS08685 | -

Genes: F912_RS19975, 1217638.3.2895.peg, F912_RS18405, 1217638.3.815.peg, F912_RS09865, F912_RS24305, F912_RS20070, F912_RS15605, F912_RS24720, 1217638.3.2915_6.peg, F912_RS14680, 1217638.3.81.peg, F912_RS24705, F912_RS15175, 1217638.3.676.peg, F912_RS19005, F912_RS08675, F912_RS08680, F912_RS08685

Subsystem: NAD metabolism